AGORA2 Escherichia coli p0305293 15: Glyoxylate and dicarboxylate metabolism
Organism: Escherichia coli p0305293 15
17 reactions and 25 genes.

1. Formate Dehydrogenase, EC 1.2.1.2
   Formate + NAD+ → CO2 + NADH  (cytosol)
   Genes: ECP030529315_RS19280 or (ECP030529315_RS19265 or ECP030529315_RS19270) or ECP030529315_RS19275 or ECP030529315_RS07930 or ECP030529315_RS21415 or ECP030529315_RS21405 or ECP030529315_RS21410 or ECP030529315_RS21425

2. Glycolaldehyde dehydrogenase, EC 1.2.1.21
   glycolaldehyde + H2O + NAD+ ⇌ glycolate + 2 H+ + NADH  (cytosol)
   Genes: ECP030529315_RS07485

3. Glycolate oxidase, EC 1.1.3.15
   glycolate + O2 → glyoxylate + Hydrogen peroxide  (cytosol)
   Genes: ECP030529315_RS16690 and unknown gene

4. glyoxalate carboligase, EC 4.1.1.47
   2 glyoxylate + H+ → 2-Hydroxy-3-oxopropanoate + CO2  (cytosol)
   Genes: ECP030529315_RS02435

5. hydroxypyruvate isomerase, EC 5.3.1.22
   3-hydroxypyruvate ⇌ 2-Hydroxy-3-oxopropanoate  (cytosol)
   Genes: ECP030529315_RS14720 or ECP030529315_RS02440

6. tartronate semialdehyde reductase irreversible
   2-Hydroxy-3-oxopropanoate + H+ + NADH → D-glycerate + NAD+  (cytosol)
   Genes: ECP030529315_RS17480 or ECP030529315_RS02445

7. tartronate semialdehyde reductase, NADP, EC 1.1.1.60
   2-Hydroxy-3-oxopropanoate + H+ + NADPH ⇌ D-glycerate + NADP+  (cytosol)
   Genes: ECP030529315_RS17480 or ECP030529315_RS02445

8. Glyoxylate synthase, reversible, EC 2.3.3.9
   CoA + H+ + L-malate ⇌ Acetyl-CoA + glyoxylate + H2O  (cytosol)
   Genes: 1116102.3.3306_45.peg or 1116102.3.4388_44.peg

9. Glycolate oxidase, EC 1.1.3.15
   glycolate + Ubiquinone-8 → glyoxylate + Ubiquinol-8  (cytosol)
   Genes: ECP030529315_RS16685 and ECP030529315_RS16690 and ECP030529315_RS16680

10. Glycolate oxidase, EC 1.1.3.15
   glycolate + Menaquinone 8 → glyoxylate + Menaquinol 8  (cytosol)
   Genes: ECP030529315_RS16685 and ECP030529315_RS16690 and ECP030529315_RS16680

11. Glycolate oxidase, EC 1.1.3.15
   2-Demethylmenaquinone 8 + glycolate → 2-Demethylmenaquinol 8 + glyoxylate  (cytosol)
   Genes: ECP030529315_RS16685 and ECP030529315_RS16690 and ECP030529315_RS16680

12. lacaldehyde reductase (S-propane-1,2-diol forming), EC 1.1.1.77
   H+ + (S)-lactaldehyde + NADH ⇌ (S)-propane-1,2-diol + NAD+  (cytosol)
   Genes: ECP030529315_RS15050

13. Phosphoglycolate Phosphatase, EC 3.1.3.18
   2-phosphonatoglycolate(3-) + H2O → glycolate + phosphate  (cytosol)
   Genes: ECP030529315_RS18600

14. (R,R)-tartrate carboxy-lyase (D-glycerate-forming), irreversible
   H+ + L-tartrate → CO2 + D-glycerate  (cytosol)
   Genes: ECP030529315_RS09675 and ECP030529315_RS09675

15. L(+)-tartrate dehydratase, EC 4.2.1.32
   L-tartrate → H2O + Oxaloacetate  (cytosol)
   Genes: ECP030529315_RS17155 or ECP030529315_RS17150

16. tartrate dehydrogenase, EC 1.1.1.93
   NAD+ + L-tartrate ⇌ H+ + NADH + Oxaloglycolate  (cytosol)
   Genes: ECP030529315_RS09675 and ECP030529315_RS09675

17. meso-Tartaric acid:NAD+ oxidoreductase, EC 1.1.1.93
   NAD+ + meso-Tartrate ⇌ H+ + NADH + Oxaloglycolate  (cytosol)
   Genes: ECP030529315_RS09675 and ECP030529315_RS09675